A KEGG organism pathway
Organism: Rhodopseudomonas palustris BisB5 (Prokaryotes > Bacteria > Alphaproteobacteria > Rhodopseudomonas)
Projected from a reference pathway through KEGG orthologs, so not all of it need apply to this organism.

Reaction sequence 1
(1) CO2 + D-Ribulose 1,5-bisphosphate => 3-Phospho-D-glycerate. D-Ribulose 1,5-bisphosphate + CO2 + H2O <=> 2 3-Phospho-D-glycerate (R00024, EC 4.1.1.39). Catalysed by ribulose-bisphosphate carboxylase large chain: RPD_1549, RPD_3722, RPD_1054, RPD_0462; ribulose-bisphosphate carboxylase small chain: RPD_1548, RPD_3721.
(2) 3-Phospho-D-glycerate => 3-Phospho-D-glyceroyl phosphate. ATP + 3-Phospho-D-glycerate <=> ADP + 3-Phospho-D-glyceroyl phosphate (R01512, EC 2.7.2.3). Catalysed by phosphoglycerate kinase: RPD_4314.
(3) 3-Phospho-D-glyceroyl phosphate => D-Glyceraldehyde 3-phosphate. D-Glyceraldehyde 3-phosphate + Orthophosphate + NAD+ <=> 3-Phospho-D-glyceroyl phosphate + NADH + H+ (R01061, EC 1.2.1.12). Catalysed by glyceraldehyde 3-phosphate dehydrogenase (phosphorylating): RPD_4313.
(4) D-Glyceraldehyde 3-phosphate <=> Glycerone phosphate (R01015, EC 5.3.1.1). Catalysed by triosephosphate isomerase (TIM): RPD_2826.
(5) D-Glyceraldehyde 3-phosphate + Glycerone phosphate => D-Fructose 1,6-bisphosphate. D-Fructose 1,6-bisphosphate <=> Glycerone phosphate + D-Glyceraldehyde 3-phosphate (R01068, EC 4.1.2.13). Catalysed by fructose-bisphosphate aldolase, class I: RPD_4317; fructose-bisphosphate aldolase, class II: RPD_1053.
(6) D-Fructose 1,6-bisphosphate => D-Fructose 6-phosphate. D-Fructose 1,6-bisphosphate + H2O <=> D-Fructose 6-phosphate + Orthophosphate (R00762, EC 3.1.3.11). Catalysed by fructose-1,6-bisphosphatase I: RPD_1050; fructose-1,6-bisphosphatase II / sedoheptulose-1,7-bisphosphatase: RPD_2496.
(7) D-Fructose 6-phosphate + D-Glyceraldehyde 3-phosphate <=> D-Erythrose 4-phosphate + D-Xylulose 5-phosphate (R01067, EC 2.2.1.1). Catalysed by transketolase: RPD_4312, RPD_1052.
(8) D-Erythrose 4-phosphate + Glycerone phosphate => Sedoheptulose 1,7-bisphosphate. Sedoheptulose 1,7-bisphosphate <=> Glycerone phosphate + D-Erythrose 4-phosphate (R01829, EC 4.1.2.13). Catalysed by fructose-bisphosphate aldolase, class I: RPD_4317; fructose-bisphosphate aldolase, class II: RPD_1053.
(9) From the product of step 7: D-Erythrose 4-phosphate + D-Fructose 6-phosphate => Sedoheptulose 7-phosphate + D-Glyceraldehyde 3-phosphate. Sedoheptulose 7-phosphate + D-Glyceraldehyde 3-phosphate <=> D-Erythrose 4-phosphate + D-Fructose 6-phosphate (R08575, EC 2.2.1.2). Catalysed by transaldolase / glucose-6-phosphate isomerase: RPD_3474.
(10) From the product of step 8: Sedoheptulose 1,7-bisphosphate => Sedoheptulose 7-phosphate. Sedoheptulose 1,7-bisphosphate + H2O <=> Sedoheptulose 7-phosphate + Orthophosphate (R01845, EC 3.1.3.11, 3.1.3.37). Catalysed by fructose-1,6-bisphosphatase II / sedoheptulose-1,7-bisphosphatase: RPD_2496.
(11) Sedoheptulose 7-phosphate + D-Glyceraldehyde 3-phosphate <=> D-Ribose 5-phosphate + D-Xylulose 5-phosphate (R01641, EC 2.2.1.1). Catalysed by transketolase: RPD_4312, RPD_1052.
(12) D-Ribose 5-phosphate <=> D-Ribulose 5-phosphate (R01056, EC 5.3.1.6). Catalysed by ribose 5-phosphate isomerase A: RPD_2055.
(13) From the product of step 11: D-Xylulose 5-phosphate => D-Ribulose 5-phosphate. D-Ribulose 5-phosphate <=> D-Xylulose 5-phosphate (R01529, EC 5.1.3.1). Catalysed by ribulose-phosphate 3-epimerase: RPD_1771.
(14) D-Ribulose 5-phosphate => D-Ribulose 1,5-bisphosphate. ATP + D-Ribulose 5-phosphate <=> ADP + D-Ribulose 1,5-bisphosphate (R01523, EC 2.7.1.19). Catalysed by phosphoribulokinase: RPD_1051.

Reaction sequence 2
(1) Phosphoenolpyruvate + CO2 => Oxaloacetate. Orthophosphate + Oxaloacetate <=> H2O + Phosphoenolpyruvate + CO2 (R00345, EC 4.1.1.31). Catalysed by phosphoenolpyruvate carboxylase: RPD_1876.
(2) Oxaloacetate => (S)-Malate. (S)-Malate + NAD+ <=> Oxaloacetate + NADH + H+ (R00342, EC 1.1.1.37). Catalysed by malate dehydrogenase: RPD_0535.

Reaction sequence 3
(1) (S)-Malate <=> Pyruvate + CO2. (S)-Malate + NADP+ <=> Pyruvate + CO2 + NADPH + H+ (R00216, EC 1.1.1.40). Catalysed by malate dehydrogenase (oxaloacetate-decarboxylating)(NADP+): RPD_2946.
(2) Pyruvate => Phosphoenolpyruvate. ATP + Pyruvate + Orthophosphate <=> AMP + Phosphoenolpyruvate + Diphosphate (R00206, EC 2.7.9.1). Catalysed by pyruvate, orthophosphate dikinase: RPD_1224.

Further reactions
- Oxaloacetate => Phosphoenolpyruvate. ATP + Oxaloacetate <=> ADP + Phosphoenolpyruvate + CO2 (R00341, EC 4.1.1.49). Catalysed by phosphoenolpyruvate carboxykinase (ATP): RPD_0365.

Compounds on the reference map, across all species
H2O; CO2; Pyruvate; Oxaloacetate; L-Alanine; L-Aspartate; Phosphoenolpyruvate; D-Fructose 6-phosphate; Glycerone phosphate; D-Ribose 5-phosphate; D-Glyceraldehyde 3-phosphate; (S)-Malate; 3-Phospho-D-glycerate; D-Ribulose 5-phosphate; D-Xylulose 5-phosphate; 3-Phospho-D-glyceroyl phosphate; D-Erythrose 4-phosphate; D-Fructose 1,6-bisphosphate; Sedoheptulose 1,7-bisphosphate; D-Ribulose 1,5-bisphosphate; Sedoheptulose 7-phosphate

This pathway is Carbon fixation in photosynthetic organisms - Rhodopseudomonas palustris BisB5.
KEGG pathway rpd00710
Class: Metabolism > Energy metabolism

Modules complete in this genome
- CAM (Crassulacean acid metabolism), dark (M00168)
- Reductive pentose phosphate cycle (Calvin cycle) (M00165)
- CAM (Crassulacean acid metabolism), light (M00169)

Related pathways
- Glycolysis / Gluconeogenesis; Phenylalanine, tyrosine and tryptophan biosynthesis; Glyoxylate and dicarboxylate metabolism; Other carbon fixation pathways
